# Metabolic pathways - Shewanella xiamenensis (part 2 of 8)
KEGG pathway sxm01100
Organism: Shewanella xiamenensis (Prokaryotes > Bacteria > other Gammaproteobacteria > Shewanella)
Projected from a reference pathway through KEGG orthologs, so not all of it need apply to this organism.

Pentose phosphate pathway (Pentose phosphate cycle) (module M00004, complete in this genome)
Step 5: From the product of step 3: D-Ribulose 5-phosphate <=> D-Ribose 5-phosphate. D-Ribose 5-phosphate <=> D-Ribulose 5-phosphate (R01056, EC 5.3.1.6). Catalysed by ribose 5-phosphate isomerase A: rpiA (MKD32_15740).
Step 6: D-Ribose 5-phosphate + D-Xylulose 5-phosphate <=> Sedoheptulose 7-phosphate + D-Glyceraldehyde 3-phosphate. Sedoheptulose 7-phosphate + D-Glyceraldehyde 3-phosphate <=> D-Ribose 5-phosphate + D-Xylulose 5-phosphate (R01641, EC 2.2.1.1). Catalysed by transketolase: tkt (MKD32_16725).
Step 7: Sedoheptulose 7-phosphate + D-Glyceraldehyde 3-phosphate <=> D-Erythrose 4-phosphate + D-Fructose 6-phosphate (R08575, EC 2.2.1.2). Catalysed by transaldolase: tal (MKD32_05160).
Step 8: D-Erythrose 4-phosphate + D-Xylulose 5-phosphate <=> D-Fructose 6-phosphate + D-Glyceraldehyde 3-phosphate. D-Fructose 6-phosphate + D-Glyceraldehyde 3-phosphate <=> D-Erythrose 4-phosphate + D-Xylulose 5-phosphate (R01067, EC 2.2.1.1). Catalysed by transketolase: tkt.
Step 9: D-Fructose 6-phosphate <=> alpha-D-Glucose 6-phosphate. alpha-D-Glucose 6-phosphate <=> D-Fructose 6-phosphate (R13199, EC 5.3.1.9). Catalysed by glucose-6-phosphate isomerase: pgi (MKD32_05155).
Step 10: alpha-D-Glucose 6-phosphate <=> beta-D-Glucose 6-phosphate (R02739, EC 5.1.3.15, 5.3.1.9). Catalysed by glucose-6-phosphate 1-epimerase: MKD32_08455; glucose-6-phosphate isomerase: pgi.

Valine/isoleucine biosynthesis, pyruvate => valine / 2-oxobutanoate => isoleucine (module M00019, complete in this genome)
Step 1: Pyruvate <=> (S)-2-Acetolactate. (S)-2-Acetolactate + CO2 <=> 2 Pyruvate (R00226, EC 2.2.1.6). Catalysed by acetolactate synthase I/II/III large subunit: ilvG (MKD32_01985), MKD32_10885; acetolactate synthase I/III small subunit: ilvN (MKD32_10890); acetolactate synthase II small subunit: ilvM (MKD32_01990).
Step 2: (S)-2-Acetolactate <=> 3-Hydroxy-3-methyl-2-oxobutanoic acid (R05071, EC 1.1.1.86). Catalysed by ketol-acid reductoisomerase: ilvC (MKD32_01980).
Step 3: 3-Hydroxy-3-methyl-2-oxobutanoic acid => (R)-2,3-Dihydroxy-3-methylbutanoate. (R)-2,3-Dihydroxy-3-methylbutanoate + NADP+ <=> 3-Hydroxy-3-methyl-2-oxobutanoic acid + NADPH + H+ (R04440, EC 1.1.1.86). Catalysed by ketol-acid reductoisomerase: ilvC.
  Alternative to steps 2-3: (S)-2-Acetolactate => (R)-2,3-Dihydroxy-3-methylbutanoate. (R)-2,3-Dihydroxy-3-methylbutanoate + NADP+ <=> (S)-2-Acetolactate + NADPH + H+ (R04439, EC 1.1.1.86). Catalysed by ketol-acid reductoisomerase: ilvC.
Step 4: (R)-2,3-Dihydroxy-3-methylbutanoate <=> 3-Methyl-2-oxobutanoic acid. (R)-2,3-Dihydroxy-3-methylbutanoate <=> 3-Methyl-2-oxobutanoic acid + H2O (R04441, EC 4.2.1.9). Catalysed by dihydroxy-acid dehydratase: ilvD (MKD32_01995).
Step 5: 3-Methyl-2-oxobutanoic acid <=> L-Valine. L-Valine + 2-Oxoglutarate <=> 3-Methyl-2-oxobutanoic acid + L-Glutamate (R01214, EC 2.6.1.42). Catalysed by branched-chain amino acid aminotransferase: MKD32_19125.
Step 6: New starting compound: 2-Oxobutanoate <=> (S)-2-Aceto-2-hydroxybutanoate. Pyruvate + 2-Oxobutanoate <=> (S)-2-Aceto-2-hydroxybutanoate + CO2 (R08648, EC 2.2.1.6). Catalysed by acetolactate synthase I/II/III large subunit: ilvG, MKD32_10885; acetolactate synthase I/III small subunit: ilvN; acetolactate synthase II small subunit: ilvM.
Step 7: (S)-2-Aceto-2-hydroxybutanoate <=> (R)-3-Hydroxy-3-methyl-2-oxopentanoate (R05069, EC 1.1.1.86). Catalysed by ketol-acid reductoisomerase: ilvC.
Step 8: (R)-3-Hydroxy-3-methyl-2-oxopentanoate => (R)-2,3-Dihydroxy-3-methylpentanoate. (R)-2,3-Dihydroxy-3-methylpentanoate + NADP+ <=> (R)-3-Hydroxy-3-methyl-2-oxopentanoate + NADPH + H+ (R05068, EC 1.1.1.86). Catalysed by ketol-acid reductoisomerase: ilvC.
Step 9: (R)-2,3-Dihydroxy-3-methylpentanoate <=> (S)-3-Methyl-2-oxopentanoic acid. (R)-2,3-Dihydroxy-3-methylpentanoate <=> (S)-3-Methyl-2-oxopentanoic acid + H2O (R05070, EC 4.2.1.9). Catalysed by dihydroxy-acid dehydratase: ilvD.
Step 10: (S)-3-Methyl-2-oxopentanoic acid <=> L-Isoleucine. L-Isoleucine + 2-Oxoglutarate <=> (S)-3-Methyl-2-oxopentanoic acid + L-Glutamate (R02199, EC 2.6.1.42). Catalysed by branched-chain amino acid aminotransferase: MKD32_19125.

Histidine biosynthesis, PRPP => histidine (module M00026, complete in this genome)
Step 1: 5-Phospho-alpha-D-ribose 1-diphosphate <=> 1-(5-Phospho-D-ribosyl)-ATP. 1-(5-Phospho-D-ribosyl)-ATP + Diphosphate <=> ATP + 5-Phospho-alpha-D-ribose 1-diphosphate (R01071, EC 2.4.2.17). Catalysed by ATP phosphoribosyltransferase: hisG (MKD32_09050).
Step 2: 1-(5-Phospho-D-ribosyl)-ATP <=> Phosphoribosyl-AMP. 1-(5-Phospho-D-ribosyl)-ATP + H2O <=> Phosphoribosyl-AMP + Diphosphate (R04035, EC 3.6.1.31). Catalysed by phosphoribosyl-AMP cyclohydrolase / phosphoribosyl-ATP pyrophosphohydrolase: hisIE (MKD32_09015).
Step 3: Phosphoribosyl-AMP <=> 5-(5-Phospho-D-ribosylaminoformimino)-1-(5-phosphoribosyl)-imidazole-4-carboxamide. Phosphoribosyl-AMP + H2O <=> 5-(5-Phospho-D-ribosylaminoformimino)-1-(5-phosphoribosyl)-imidazole-4-carboxamide (R04037, EC 3.5.4.19). Catalysed by phosphoribosyl-AMP cyclohydrolase / phosphoribosyl-ATP pyrophosphohydrolase: hisIE.
Step 4: 5-(5-Phospho-D-ribosylaminoformimino)-1-(5-phosphoribosyl)-imidazole-4-carboxamide <=> N-(5'-Phospho-D-1'-ribulosylformimino)-5-amino-1-(5''-phospho-D-ribosyl)-4-imidazolecarboxamide (R04640, EC 5.3.1.16). Catalysed by phosphoribosylformimino-5-aminoimidazole carboxamide ribotide isomerase: hisA (MKD32_09025).
Step 5: N-(5'-Phospho-D-1'-ribulosylformimino)-5-amino-1-(5''-phospho-D-ribosyl)-4-imidazolecarboxamide <=> D-erythro-1-(Imidazol-4-yl)glycerol 3-phosphate. N-(5'-Phospho-D-1'-ribulosylformimino)-5-amino-1-(5''-phospho-D-ribosyl)-4-imidazolecarboxamide + L-Glutamine <=> D-erythro-1-(Imidazol-4-yl)glycerol 3-phosphate + 1-(5'-Phosphoribosyl)-5-amino-4-imidazolecarboxamide + L-Glutamate (R04558, EC 4.3.2.10). Catalysed by imidazole glycerol-phosphate synthase subunit HisF: hisF (MKD32_09020); imidazole glycerol-phosphate synthase subunit HisH: hisH (MKD32_09030).
Step 6: D-erythro-1-(Imidazol-4-yl)glycerol 3-phosphate <=> 3-(Imidazol-4-yl)-2-oxopropyl phosphate. D-erythro-1-(Imidazol-4-yl)glycerol 3-phosphate <=> 3-(Imidazol-4-yl)-2-oxopropyl phosphate + H2O (R03457, EC 4.2.1.19). Catalysed by imidazoleglycerol-phosphate dehydratase / histidinol-phosphatase: hisB (MKD32_09035).
Step 7: 3-(Imidazol-4-yl)-2-oxopropyl phosphate <=> L-Histidinol phosphate. L-Histidinol phosphate + 2-Oxoglutarate <=> 3-(Imidazol-4-yl)-2-oxopropyl phosphate + L-Glutamate (R03243, EC 2.6.1.9). Catalysed by histidinol-phosphate aminotransferase: hisC (MKD32_09040).
Step 8: L-Histidinol phosphate <=> L-Histidinol. L-Histidinol phosphate + H2O <=> L-Histidinol + Orthophosphate (R03013, EC 3.1.3.15). Catalysed by imidazoleglycerol-phosphate dehydratase / histidinol-phosphatase: hisB.
Step 9: L-Histidinol <=> L-Histidinal. L-Histidinol + NAD+ <=> L-Histidinal + NADH + H+ (R03012, EC 1.1.1.23). Catalysed by histidinol dehydrogenase: hisD (MKD32_09045).
Step 10: L-Histidinal <=> L-Histidine. L-Histidinal + H2O + NAD+ <=> L-Histidine + NADH + H+ (R01163, EC 1.1.1.23). Catalysed by histidinol dehydrogenase: hisD.

KDO2-lipid A biosynthesis, Raetz pathway, LpxL-LpxM type (module M00060, complete in this genome)
Step 1: UDP-N-acetyl-alpha-D-glucosamine <=> UDP-3-O-(3-hydroxytetradecanoyl)-N-acetylglucosamine. (3R)-3-Hydroxytetradecanoyl-[acyl-carrier protein] + UDP-N-acetyl-alpha-D-glucosamine <=> Acyl-carrier protein + UDP-3-O-(3-hydroxytetradecanoyl)-N-acetylglucosamine (R04567, EC 2.3.1.129). Catalysed by UDP-N-acetylglucosamine acyltransferase: lpxA (MKD32_13660).
Step 2: UDP-3-O-(3-hydroxytetradecanoyl)-N-acetylglucosamine <=> UDP-3-O-(3-hydroxytetradecanoyl)-D-glucosamine. UDP-3-O-(3-hydroxytetradecanoyl)-N-acetylglucosamine + H2O <=> UDP-3-O-(3-hydroxytetradecanoyl)-D-glucosamine + Acetate (R04587, EC 3.5.1.108). Catalysed by UDP-3-O-[3-hydroxymyristoyl] N-acetylglucosamine deacetylase: lpxC (MKD32_02515).
Step 3: UDP-3-O-(3-hydroxytetradecanoyl)-D-glucosamine <=> UDP-2,3-bis(3-hydroxytetradecanoyl)glucosamine. UDP-3-O-(3-hydroxytetradecanoyl)-D-glucosamine + (3R)-3-Hydroxytetradecanoyl-[acyl-carrier protein] <=> UDP-2,3-bis(3-hydroxytetradecanoyl)glucosamine + Acyl-carrier protein (R04550, EC 2.3.1.191). Catalysed by UDP-3-O-[3-hydroxymyristoyl] glucosamine N-acyltransferase: lpxD (MKD32_13670).
Step 4: UDP-2,3-bis(3-hydroxytetradecanoyl)glucosamine <=> Lipid X. UDP-2,3-bis(3-hydroxytetradecanoyl)glucosamine + H2O <=> UMP + Lipid X (R04549, EC 3.6.1.54). Catalysed by UDP-2,3-diacylglucosamine hydrolase: MKD32_13010.
Step 5: UDP-2,3-bis(3-hydroxytetradecanoyl)glucosamine + Lipid X <=> Lipid A disaccharide. UDP-2,3-bis(3-hydroxytetradecanoyl)glucosamine + Lipid X <=> UDP + Lipid A disaccharide (R04606, EC 2.4.1.182). Catalysed by lipid-A-disaccharide synthase: lpxB (MKD32_13655).
Step 6: Lipid A disaccharide <=> 2,3,2'3'-Tetrakis(3-hydroxytetradecanoyl)-D-glucosaminyl-1,6-beta-D-glucosamine 1,4'-bisphosphate. ATP + Lipid A disaccharide <=> ADP + 2,3,2'3'-Tetrakis(3-hydroxytetradecanoyl)-D-glucosaminyl-1,6-beta-D-glucosamine 1,4'-bisphosphate (R04657, EC 2.7.1.130). Catalysed by tetraacyldisaccharide 4'-kinase: lpxK (MKD32_08300).
Step 7: 2,3,2'3'-Tetrakis(3-hydroxytetradecanoyl)-D-glucosaminyl-1,6-beta-D-glucosamine 1,4'-bisphosphate <=> 3-Deoxy-D-manno-octulosonyl-lipid IV(A). 2,3,2'3'-Tetrakis(3-hydroxytetradecanoyl)-D-glucosaminyl-1,6-beta-D-glucosamine 1,4'-bisphosphate + CMP-3-deoxy-D-manno-octulosonate <=> 3-Deoxy-D-manno-octulosonyl-lipid IV(A) + CMP (R04658, EC 2.4.99.12). Catalysed by 3-deoxy-D-manno-octulosonic-acid transferase: waaA (MKD32_20355).
Step 8: 3-Deoxy-D-manno-octulosonyl-lipid IV(A) <=> KDO2-lipid IVA. 3-Deoxy-D-manno-octulosonyl-lipid IV(A) + CMP-3-deoxy-D-manno-octulosonate <=> KDO2-lipid IVA + CMP (R05074, EC 2.4.99.13). Catalysed by 3-deoxy-D-manno-octulosonic-acid transferase: waaA.
Step 9: KDO2-lipid IVA <=> Lauroyl-KDO2-lipid IV(A). Dodecanoyl-[acyl-carrier protein] + KDO2-lipid IVA <=> Lauroyl-KDO2-lipid IV(A) + Acyl-carrier protein (R05146, EC 2.3.1.241). Catalysed by Kdo2-lipid IVA lauroyltransferase/acyltransferase: lpxL (MKD32_04445).
Step 10: Lauroyl-KDO2-lipid IV(A) <=> KDO2-lipid A. Tetradecanoyl-[acp] + Lauroyl-KDO2-lipid IV(A) <=> KDO2-lipid A + Acyl-carrier protein (R05075, EC 2.3.1.243). Catalysed by lauroyl-Kdo2-lipid IVA myristoyltransferase: lpxM (MKD32_09105).

Lysine biosynthesis, succinyl-DAP pathway, aspartate => lysine (module M00016, complete in this genome)
Step 1: L-Aspartate <=> 4-Phospho-L-aspartate. ATP + L-Aspartate <=> ADP + 4-Phospho-L-aspartate (R00480, EC 2.7.2.4). Catalysed by aspartate kinase: lysC (MKD32_03440), MKD32_05615; bifunctional aspartokinase / homoserine dehydrogenase 1: thrA (MKD32_05695); bifunctional aspartokinase / homoserine dehydrogenase 2: MKD32_03150.
Step 2: 4-Phospho-L-aspartate <=> L-Aspartate 4-semialdehyde. L-Aspartate 4-semialdehyde + Orthophosphate + NADP+ <=> 4-Phospho-L-aspartate + NADPH + H+ (R02291, EC 1.2.1.11). Catalysed by aspartate-semialdehyde dehydrogenase: MKD32_07460.
Step 3: L-Aspartate 4-semialdehyde <=> (2S,4S)-4-Hydroxy-2,3,4,5-tetrahydrodipicolinate. L-Aspartate 4-semialdehyde + Pyruvate <=> (2S,4S)-4-Hydroxy-2,3,4,5-tetrahydrodipicolinate + H2O (R10147, EC 4.3.3.7). Catalysed by 4-hydroxy-tetrahydrodipicolinate synthase: dapA (MKD32_12550).
Step 4: (2S,4S)-4-Hydroxy-2,3,4,5-tetrahydrodipicolinate <=> 2,3,4,5-Tetrahydrodipicolinate. 2,3,4,5-Tetrahydrodipicolinate + NAD+ + H2O <=> (2S,4S)-4-Hydroxy-2,3,4,5-tetrahydrodipicolinate + NADH + H+ (R04198, EC 1.17.1.8). Catalysed by 4-hydroxy-tetrahydrodipicolinate reductase: dapB (MKD32_15785). Alternatively: 2,3,4,5-Tetrahydrodipicolinate + NADP+ + H2O <=> (2S,4S)-4-Hydroxy-2,3,4,5-tetrahydrodipicolinate + NADPH + H+ (R04199, EC 1.17.1.8). Catalysed by 4-hydroxy-tetrahydrodipicolinate reductase: dapB.
Step 5: 2,3,4,5-Tetrahydrodipicolinate <=> N-Succinyl-2-L-amino-6-oxoheptanedioate. Succinyl-CoA + 2,3,4,5-Tetrahydrodipicolinate + H2O <=> CoA + N-Succinyl-2-L-amino-6-oxoheptanedioate (R04365, EC 2.3.1.117). Catalysed by 2,3,4,5-tetrahydropyridine-2,6-dicarboxylate N-succinyltransferase: dapD (MKD32_13730).
Step 6: N-Succinyl-2-L-amino-6-oxoheptanedioate <=> N-Succinyl-LL-2,6-diaminoheptanedioate. N-Succinyl-LL-2,6-diaminoheptanedioate + 2-Oxoglutarate <=> N-Succinyl-2-L-amino-6-oxoheptanedioate + L-Glutamate (R04475, EC 2.6.1.17). Catalysed by acetylornithine/N-succinyldiaminopimelate aminotransferase: MKD32_17920.
Step 7: N-Succinyl-LL-2,6-diaminoheptanedioate <=> LL-2,6-Diaminoheptanedioate. N-Succinyl-LL-2,6-diaminoheptanedioate + H2O <=> Succinate + LL-2,6-Diaminoheptanedioate (R02734, EC 3.5.1.18). Catalysed by succinyl-diaminopimelate desuccinylase: dapE (MKD32_09580).
Step 8: LL-2,6-Diaminoheptanedioate <=> meso-2,6-Diaminoheptanedioate (R02735, EC 5.1.1.7). Catalysed by diaminopimelate epimerase: dapF (MKD32_02180).
Step 9: meso-2,6-Diaminoheptanedioate <=> L-Lysine. meso-2,6-Diaminoheptanedioate <=> L-Lysine + CO2 (R00451, EC 4.1.1.20). Catalysed by diaminopimelate decarboxylase: lysA (MKD32_02175).

Methionine biosynthesis, aspartate => homoserine => methionine (module M00017, complete in this genome)
Step 1: L-Aspartate <=> 4-Phospho-L-aspartate. Reaction R00480 (lysC, MKD32_05615, thrA, MKD32_03150), as in step 1 of module M00016.
Step 2: 4-Phospho-L-aspartate <=> L-Aspartate 4-semialdehyde. Reaction R02291 (MKD32_07460), as in step 2 of module M00016.
Step 3: L-Aspartate 4-semialdehyde <=> L-Homoserine. L-Homoserine + NAD+ <=> L-Aspartate 4-semialdehyde + NADH + H+ (R01773, EC 1.1.1.3). Catalysed by bifunctional aspartokinase / homoserine dehydrogenase 1: thrA; bifunctional aspartokinase / homoserine dehydrogenase 2: MKD32_03150. Alternatively: L-Homoserine + NADP+ <=> L-Aspartate 4-semialdehyde + NADPH + H+ (R01775, EC 1.1.1.3). Catalysed by bifunctional aspartokinase / homoserine dehydrogenase 1: thrA; bifunctional aspartokinase / homoserine dehydrogenase 2: MKD32_03150.
Step 4: L-Homoserine <=> O-Succinyl-L-homoserine. Succinyl-CoA + L-Homoserine <=> CoA + O-Succinyl-L-homoserine (R01777, EC 2.3.1.46). Catalysed by homoserine O-succinyltransferase/O-acetyltransferase: metA (MKD32_13505).
Step 5: O-Succinyl-L-homoserine <=> L-Cystathionine. O-Succinyl-L-homoserine + L-Cysteine <=> L-Cystathionine + Succinate (R03260, EC 2.5.1.48). Catalysed by cystathionine gamma-synthase: metB (MKD32_03145).
Step 6: From the product of step 3: L-Homoserine <=> O-Phospho-L-homoserine. ATP + L-Homoserine <=> ADP + O-Phospho-L-homoserine (R01771, EC 2.7.1.39). Catalysed by homoserine kinase: thrB (MKD32_05700).
Step 7: O-Phospho-L-homoserine <=> L-Cystathionine. Reaction R13363. No gene is listed for this step.
Step 8: L-Cystathionine <=> L-Homocysteine. L-Cystathionine + H2O <=> L-Homocysteine + Ammonia + Pyruvate (R01286, EC 4.4.1.13). Catalysed by cysteine-S-conjugate beta-lyase: MKD32_11310.
Step 9: L-Homocysteine <=> L-Methionine. 5-Methyltetrahydrofolate + L-Homocysteine <=> Tetrahydrofolate + L-Methionine (R00946, EC 2.1.1.13). Catalysed by 5-methyltetrahydrofolate--homocysteine methyltransferase: metH (MKD32_16370). Alternatively: 5-Methyltetrahydropteroyltri-L-glutamate + L-Homocysteine <=> Tetrahydropteroyltri-L-glutamate + L-Methionine (R04405, EC 2.1.1.14). Catalysed by 5-methyltetrahydropteroyltriglutamate--homocysteine methyltransferase: metE (MKD32_17230).

Cobalamin biosynthesis, cobyrinate a,c-diamide => cobalamin (module M00122, complete in this genome)
Step 1: Cob(II)yrinate a,c diamide <=> Adenosyl cobyrinate a,c diamide. 2 ATP + 2 Cob(II)yrinate a,c diamide + [Reduced NADPH---hemoprotein reductase] <=> 2 Triphosphate + 2 Adenosyl cobyrinate a,c diamide + [Oxidized NADPH---hemoprotein reductase] (R12184, EC 2.5.1.17). Catalysed by cob(I)alamin adenosyltransferase: cobO (MKD32_16330).
Step 2: Adenosyl cobyrinate a,c diamide <=> Adenosyl cobyrinate hexaamide. Adenosyl cobyrinate a,c diamide + 4 L-Glutamine + 4 ATP + 4 H2O <=> Adenosyl cobyrinate hexaamide + 4 L-Glutamate + 4 Orthophosphate + 4 ADP (R05225, EC 6.3.5.10). Catalysed by adenosylcobyric acid synthase: MKD32_16335.
Step 3: Adenosyl cobyrinate hexaamide <=> Adenosyl cobinamide. ATP + Adenosyl cobyrinate hexaamide + (R)-1-Aminopropan-2-ol <=> ADP + Orthophosphate + Adenosyl cobinamide (R07302, EC 6.3.1.10). Catalysed by adenosylcobinamide-phosphate synthase: MKD32_14970.
Step 4: Adenosyl cobinamide <=> Adenosyl cobinamide phosphate. Adenosyl cobinamide + ATP <=> Adenosyl cobinamide phosphate + ADP (R05221, EC 2.7.1.156). Catalysed by adenosylcobinamide kinase / adenosylcobinamide-phosphate guanylyltransferase: cobU (MKD32_16340). Alternatively: Adenosyl cobinamide + GTP <=> Adenosyl cobinamide phosphate + GDP (R06558, EC 2.7.1.156). Catalysed by adenosylcobinamide kinase / adenosylcobinamide-phosphate guanylyltransferase: cobU.
  Alternative to steps 3-4: Adenosyl cobyrinate hexaamide <=> Adenosyl cobinamide phosphate. Adenosyl cobyrinate hexaamide + D-1-Aminopropan-2-ol O-phosphate + ATP <=> Adenosyl cobinamide phosphate + ADP + Orthophosphate (R06529, EC 6.3.1.10). Catalysed by adenosylcobinamide-phosphate synthase: MKD32_14970.
Step 5: Adenosyl cobinamide phosphate <=> Adenosine-GDP-cobinamide. Adenosyl cobinamide phosphate + GTP <=> Adenosine-GDP-cobinamide + Diphosphate (R05222, EC 2.7.7.62). Catalysed by adenosylcobinamide kinase / adenosylcobinamide-phosphate guanylyltransferase: cobU.
Step 6: New starting compound: Dimethylbenzimidazole <=> N1-(5-Phospho-alpha-D-ribosyl)-5,6-dimethylbenzimidazole. Nicotinate D-ribonucleotide + Dimethylbenzimidazole <=> Nicotinate + N1-(5-Phospho-alpha-D-ribosyl)-5,6-dimethylbenzimidazole + H+ (R04148, EC 2.4.2.21). Catalysed by nicotinate-nucleotide--dimethylbenzimidazole phosphoribosyltransferase: cobT (MKD32_16350).
Step 7: N1-(5-Phospho-alpha-D-ribosyl)-5,6-dimethylbenzimidazole <=> alpha-Ribazole. N1-(5-Phospho-alpha-D-ribosyl)-5,6-dimethylbenzimidazole + H2O <=> alpha-Ribazole + Orthophosphate (R04594, EC 3.1.3.73). Catalysed by alpha-ribazole phosphatase: MKD32_16365.
Step 8: Adenosine-GDP-cobinamide + alpha-Ribazole <=> Cobamide coenzyme. Cobamide coenzyme + GMP <=> Adenosine-GDP-cobinamide + alpha-Ribazole (R05223, EC 2.7.8.26). Catalysed by adenosylcobinamide-GDP ribazoletransferase: MKD32_16345.

Riboflavin biosynthesis, plants and bacteria, GTP => riboflavin/FMN/FAD (module M00125, complete in this genome)
Step 1: GTP <=> 2,5-Diamino-6-(5-phospho-D-ribosylamino)pyrimidin-4(3H)-one. GTP + 4 H2O <=> Formate + 2,5-Diamino-6-(5-phospho-D-ribosylamino)pyrimidin-4(3H)-one + 2 Orthophosphate (R00425, EC 3.5.4.25). Catalysed by GTP cyclohydrolase II: ribA (MKD32_08215); 3,4-dihydroxy 2-butanone 4-phosphate synthase / GTP cyclohydrolase II: ribBA (MKD32_05475).
Step 2: 2,5-Diamino-6-(5-phospho-D-ribosylamino)pyrimidin-4(3H)-one <=> 5-Amino-6-(5'-phosphoribosylamino)uracil. 2,5-Diamino-6-(5-phospho-D-ribosylamino)pyrimidin-4(3H)-one + H2O <=> 5-Amino-6-(5'-phosphoribosylamino)uracil + Ammonia (R03459, EC 3.5.4.26). Catalysed by diaminohydroxyphosphoribosylaminopyrimidine deaminase / 5-amino-6-(5-phosphoribosylamino)uracil reductase: ribD (MKD32_05465).
Step 3: 5-Amino-6-(5'-phosphoribosylamino)uracil <=> 5-Amino-6-(5'-phospho-D-ribitylamino)uracil. 5-Amino-6-(5'-phospho-D-ribitylamino)uracil + NADP+ <=> 5-Amino-6-(5'-phosphoribosylamino)uracil + NADPH + H+ (R03458, EC 1.1.1.193). Catalysed by diaminohydroxyphosphoribosylaminopyrimidine deaminase / 5-amino-6-(5-phosphoribosylamino)uracil reductase: ribD.
Step 4: 5-Amino-6-(5'-phospho-D-ribitylamino)uracil <=> 5-Amino-6-(1-D-ribitylamino)uracil. 5-Amino-6-(5'-phospho-D-ribitylamino)uracil + H2O <=> 5-Amino-6-(1-D-ribitylamino)uracil + Orthophosphate (R07280, EC 3.1.3.104). Catalysed by FMN hydrolase / 5-amino-6-(5-phospho-D-ribitylamino)uracil phosphatase: MKD32_02195.
Step 5: New starting compound: D-Ribulose 5-phosphate <=> L-3,4-Dihydroxybutan-2-one 4-phosphate. D-Ribulose 5-phosphate <=> L-3,4-Dihydroxybutan-2-one 4-phosphate + Formate (R07281, EC 4.1.99.12). Catalysed by 3,4-dihydroxy 2-butanone 4-phosphate synthase: ribB (MKD32_00710); 3,4-dihydroxy 2-butanone 4-phosphate synthase / GTP cyclohydrolase II: ribBA.
Step 6: 5-Amino-6-(1-D-ribitylamino)uracil + L-3,4-Dihydroxybutan-2-one 4-phosphate <=> 6,7-Dimethyl-8-(D-ribityl)lumazine. 5-Amino-6-(1-D-ribitylamino)uracil + L-3,4-Dihydroxybutan-2-one 4-phosphate <=> 6,7-Dimethyl-8-(D-ribityl)lumazine + 2 H2O + Orthophosphate (R04457, EC 2.5.1.78). Catalysed by 6,7-dimethyl-8-ribityllumazine synthase: ribE (MKD32_05480).
Step 7: 6,7-Dimethyl-8-(D-ribityl)lumazine <=> Riboflavin. 2 6,7-Dimethyl-8-(D-ribityl)lumazine <=> Riboflavin + 5-Amino-6-(1-D-ribitylamino)uracil (R00066, EC 2.5.1.9). Catalysed by riboflavin synthase: MKD32_05470, MKD32_10595.
Step 8: Riboflavin <=> FMN. ATP + Riboflavin <=> ADP + FMN (R00549, EC 2.7.1.26). Catalysed by riboflavin kinase / FMN adenylyltransferase: ribF (MKD32_05205).
Step 9: FMN <=> FAD. ATP + FMN <=> Diphosphate + FAD (R00161, EC 2.7.7.2). Catalysed by riboflavin kinase / FMN adenylyltransferase: ribF.

Leucine degradation, leucine => acetoacetate + acetyl-CoA (module M00036, complete in this genome)
Step 1: L-Leucine <=> 4-Methyl-2-oxopentanoate. L-Leucine + 2-Oxoglutarate <=> 4-Methyl-2-oxopentanoate + L-Glutamate (R01090, EC 2.6.1.42). Catalysed by branched-chain amino acid aminotransferase: MKD32_19125.
Step 2: 4-Methyl-2-oxopentanoate + Enzyme N6-(lipoyl)lysine => [Dihydrolipoyllysine-residue (2-methylpropanoyl)transferase] S-(3-methylbutanoyl)dihydrolipoyllysine. 4-Methyl-2-oxopentanoate + Thiamin diphosphate <=> 3-Methyl-1-hydroxybutyl-ThPP + CO2 (R07601, EC 1.2.4.4). Catalysed by 2-oxoisovalerate dehydrogenase E1 component subunit alpha: MKD32_10420; 2-oxoisovalerate dehydrogenase E1 component subunit beta: MKD32_10415. Then: 3-Methyl-1-hydroxybutyl-ThPP + Enzyme N6-(lipoyl)lysine <=> [Dihydrolipoyllysine-residue (2-methylpropanoyl)transferase] S-(3-methylbutanoyl)dihydrolipoyllysine + Thiamin diphosphate (R07602, EC 1.2.4.4). Catalysed by 2-oxoisovalerate dehydrogenase E1 component subunit alpha: MKD32_10420; 2-oxoisovalerate dehydrogenase E1 component subunit beta: MKD32_10415.
Step 3: [Dihydrolipoyllysine-residue (2-methylpropanoyl)transferase] S-(3-methylbutanoyl)dihydrolipoyllysine <=> 3-Methylbutanoyl-CoA + Enzyme N6-(dihydrolipoyl)lysine. 3-Methylbutanoyl-CoA + Enzyme N6-(dihydrolipoyl)lysine <=> CoA + [Dihydrolipoyllysine-residue (2-methylpropanoyl)transferase] S-(3-methylbutanoyl)dihydrolipoyllysine (R04097, EC 2.3.1.168). Catalysed by 2-oxoisovalerate dehydrogenase E2 component (dihydrolipoyl transacylase): MKD32_10410.
Step 4: Enzyme N6-(dihydrolipoyl)lysine <=> Enzyme N6-(lipoyl)lysine. Reaction R07618 (lpdA), as in step 6 of module M00009.
Step 5: From the product of step 3: 3-Methylbutanoyl-CoA <=> 3-Methylcrotonyl-CoA. 3-Methylbutanoyl-CoA + FAD <=> 3-Methylcrotonyl-CoA + FADH2 (R04095, EC 1.3.8.4). Catalysed by isovaleryl-CoA dehydrogenase: MKD32_12475.
Step 6: 3-Methylcrotonyl-CoA <=> 3-Methylglutaconyl-CoA. ATP + 3-Methylcrotonyl-CoA + HCO3- <=> ADP + Orthophosphate + 3-Methylglutaconyl-CoA (R04138, EC 6.4.1.4). Catalysed by 3-methylcrotonyl-CoA carboxylase alpha subunit: MKD32_12490; 3-methylcrotonyl-CoA carboxylase beta subunit: MKD32_12480.
Step 7: 3-Methylglutaconyl-CoA <=> (S)-3-Hydroxy-3-methylglutaryl-CoA. (S)-3-Hydroxy-3-methylglutaryl-CoA <=> 3-Methylglutaconyl-CoA + H2O (R02085, EC 4.2.1.18). Catalysed by methylglutaconyl-CoA hydratase: MKD32_12485.
Step 8: (S)-3-Hydroxy-3-methylglutaryl-CoA <=> Acetoacetate. (S)-3-Hydroxy-3-methylglutaryl-CoA <=> Acetyl-CoA + Acetoacetate (R01360, EC 4.1.3.4). Catalysed by hydroxymethylglutaryl-CoA lyase: MKD32_12495.

Menaquinone biosynthesis, chorismate (+ polyprenyl-PP) => menaquinol (module M00116, complete in this genome)
Step 1: Chorismate <=> Isochorismate (R01717, EC 5.4.4.2). Catalysed by menaquinone-specific isochorismate synthase: MKD32_20220.
Step 2: Isochorismate <=> 2-Succinyl-5-enolpyruvyl-6-hydroxy-3-cyclohexene-1-carboxylate. Isochorismate + 2-Oxoglutarate <=> 2-Succinyl-5-enolpyruvyl-6-hydroxy-3-cyclohexene-1-carboxylate + CO2 (R08165, EC 2.2.1.9). Catalysed by 2-succinyl-5-enolpyruvyl-6-hydroxy-3-cyclohexene-1-carboxylate synthase: menD (MKD32_19640).
Step 3: 2-Succinyl-5-enolpyruvyl-6-hydroxy-3-cyclohexene-1-carboxylate <=> (1R,6R)-6-Hydroxy-2-succinylcyclohexa-2,4-diene-1-carboxylate. 2-Succinyl-5-enolpyruvyl-6-hydroxy-3-cyclohexene-1-carboxylate <=> (1R,6R)-6-Hydroxy-2-succinylcyclohexa-2,4-diene-1-carboxylate + Pyruvate (R08166, EC 4.2.99.20). Catalysed by 2-succinyl-6-hydroxy-2,4-cyclohexadiene-1-carboxylate synthase: menH (MKD32_19645).
Step 4: (1R,6R)-6-Hydroxy-2-succinylcyclohexa-2,4-diene-1-carboxylate <=> 2-Succinylbenzoate. 2-Succinylbenzoate + H2O <=> (1R,6R)-6-Hydroxy-2-succinylcyclohexa-2,4-diene-1-carboxylate (R04031, EC 4.2.1.113). Catalysed by o-succinylbenzoate synthase: menC (MKD32_19650).
Step 5: 2-Succinylbenzoate <=> 2-Succinylbenzoyl-CoA. ATP + 2-Succinylbenzoate + CoA <=> AMP + Diphosphate + 2-Succinylbenzoyl-CoA (R04030, EC 6.2.1.26). Catalysed by o-succinylbenzoate---CoA ligase: menE (MKD32_19655).
Step 6: 2-Succinylbenzoyl-CoA <=> 1,4-Dihydroxy-2-naphthoyl-CoA. 2-Succinylbenzoyl-CoA <=> 1,4-Dihydroxy-2-naphthoyl-CoA + H2O (R07263, EC 4.1.3.36). Catalysed by naphthoate synthase: MKD32_20470.
Step 7: 1,4-Dihydroxy-2-naphthoyl-CoA <=> 1,4-Dihydroxy-2-naphthoate. 1,4-Dihydroxy-2-naphthoyl-CoA + H2O <=> 1,4-Dihydroxy-2-naphthoate + CoA (R07262, EC 3.1.2.28). Catalysed by 1,4-dihydroxy-2-naphthoyl-CoA hydrolase: MKD32_04710.
Step 8: 1,4-Dihydroxy-2-naphthoate + all-trans-Polyprenyl diphosphate <=> Demethylmenaquinol. all-trans-Polyprenyl diphosphate + 1,4-Dihydroxy-2-naphthoate <=> Demethylmenaquinol + Diphosphate + CO2 (R10757, EC 2.5.1.74). Catalysed by 1,4-dihydroxy-2-naphthoate polyprenyltransferase: MKD32_12415.
Step 9: Demethylmenaquinol <=> Menaquinol. Demethylmenaquinol + S-Adenosyl-L-methionine <=> Menaquinol + S-Adenosyl-L-homocysteine (R09736, EC 2.1.1.163). Catalysed by demethylmenaquinone methyltransferase / 2-methoxy-6-polyprenyl-1,4-benzoquinol methylase: ubiE (MKD32_02605).

Ubiquinone biosynthesis, prokaryotes, chorismate (+ polyprenyl-PP) => ubiquinol (module M00117, complete in this genome)
Step 1: Chorismate <=> 4-Hydroxybenzoate. 4-Hydroxybenzoate + Pyruvate <=> Chorismate (R01302, EC 4.1.3.40). Catalysed by chorismate lyase: MKD32_00665.
Step 2: 4-Hydroxybenzoate + all-trans-Polyprenyl diphosphate <=> 4-Hydroxy-3-polyprenylbenzoate. all-trans-Polyprenyl diphosphate + 4-Hydroxybenzoate <=> 4-Hydroxy-3-polyprenylbenzoate + Diphosphate (R05000, EC 2.5.1.39). Catalysed by 4-hydroxybenzoate polyprenyltransferase: ubiA (MKD32_18600).
Step 3: 4-Hydroxy-3-polyprenylbenzoate <=> 2-Polyprenylphenol. 2-Polyprenylphenol + CO2 <=> 4-Hydroxy-3-polyprenylbenzoate (R04985, EC 4.1.1.98). Catalysed by 4-hydroxy-3-polyprenylbenzoate decarboxylase: ubiD (MKD32_18460); flavin prenyltransferase: MKD32_04185.
Step 4: 2-Polyprenylphenol <=> 2-Polyprenyl-6-hydroxyphenol. 2-Polyprenylphenol + NADPH + H+ + Oxygen <=> 2-Polyprenyl-6-hydroxyphenol + NADP+ + H2O (R08768, EC 1.14.13.240). Catalysed by 2-polyprenylphenol 6-hydroxylase: MKD32_17410.
Step 5: 2-Polyprenyl-6-hydroxyphenol <=> 2-Polyprenyl-6-methoxyphenol. 2-Polyprenyl-6-hydroxyphenol + S-Adenosyl-L-methionine <=> 2-Polyprenyl-6-methoxyphenol + S-Adenosyl-L-homocysteine (R08769, EC 2.1.1.222). Catalysed by 2-polyprenyl-6-hydroxyphenyl methylase / 3-demethylubiquinone-9 3-methyltransferase: ubiG (MKD32_09830).
Step 6: 2-Polyprenyl-6-methoxyphenol <=> 2-Methoxy-6-all-trans-polyprenyl-1,4-benzoquinol. 2-Polyprenyl-6-methoxyphenol + Oxygen <=> 2-Methoxy-6-all-trans-polyprenyl-1,4-benzoquinol + H2O (R12658, EC 1.14.13.-). Catalysed by 2-octaprenyl-6-methoxyphenol hydroxylase: ubiH (MKD32_17415).
Step 7: 2-Methoxy-6-all-trans-polyprenyl-1,4-benzoquinol <=> 5-Methoxy-2-methyl-3-(all-trans-polyprenyl)benzene-1,4-diol. S-Adenosyl-L-methionine + 2-Methoxy-6-all-trans-polyprenyl-1,4-benzoquinol <=> S-Adenosyl-L-homocysteine + 5-Methoxy-2-methyl-3-(all-trans-polyprenyl)benzene-1,4-diol (R09737, EC 2.1.1.201). Catalysed by demethylmenaquinone methyltransferase / 2-methoxy-6-polyprenyl-1,4-benzoquinol methylase: ubiE.
Step 8: 5-Methoxy-2-methyl-3-(all-trans-polyprenyl)benzene-1,4-diol <=> 3-Demethylubiquinol. 5-Methoxy-2-methyl-3-(all-trans-polyprenyl)benzene-1,4-diol + Reduced acceptor + Oxygen <=> 3-Demethylubiquinol + Acceptor + H2O (R12067, EC 1.14.99.60). Catalysed by 3-demethoxyubiquinol 3-hydroxylase: MKD32_15580.
Step 9: 3-Demethylubiquinol <=> Ubiquinol. S-Adenosyl-L-methionine + 3-Demethylubiquinol <=> S-Adenosyl-L-homocysteine + Ubiquinol (R12657, EC 2.1.1.64). Catalysed by 2-polyprenyl-6-hydroxyphenyl methylase / 3-demethylubiquinone-9 3-methyltransferase: ubiG.

Thiamine biosynthesis, prokaryotes, AIR (+ DXP/tyrosine) => TMP/TPP (module M00127, complete in this genome)
Step 1: Sulfur-carrier protein <=> Adenylyl-[sulfur-carrier protein]. Sulfur-carrier protein + ATP <=> Adenylyl-[sulfur-carrier protein] + Diphosphate (R07459, EC 2.7.7.73). Catalysed by sulfur carrier protein ThiS adenylyltransferase: MKD32_09685.
Step 2: Adenylyl-[sulfur-carrier protein] <=> Thiocarboxy-[sulfur-carrier protein]. [Enzyme]-S-sulfanylcysteine + Adenylyl-[sulfur-carrier protein] + Reduced acceptor <=> AMP + Thiocarboxy-[sulfur-carrier protein] + [Enzyme]-cysteine + Acceptor (R07461, EC 2.8.1.4). Catalysed by tRNA uracil 4-sulfurtransferase: thiI (MKD32_14130).
Step 3: New starting compound: L-Tyrosine <=> Iminoglycine. L-Tyrosine + S-Adenosyl-L-methionine + Reduced acceptor <=> Iminoglycine + 4-Cresol + 5'-Deoxyadenosine + L-Methionine + Acceptor (R10246, EC 4.1.99.19). Catalysed by 2-iminoacetate synthase: hydG (MKD32_03725), thiH (MKD32_09700).
